One subsystem of bin28_SPAdes_re-assembly_contigs.fa_assembly.RAST.mdl (vicru93/Community-scale-metabolic-modelling-in-AD), a genome-scale metabolic model of an organism or community that the file does not name: 11 reactions and 12 genes.
The model file names no subsystems; reactions are grouped by the subsystem or pathway that their identifiers have in BiGG, VMH, KEGG or MetaCyc, so a group may be only a fragment of its pathway.

- NADPH + H+ + 1-Hydroxy-2-methyl-2-butenyl 4-diphosphate => H2O + NADP + DMAPP in the cytosol. dimethyallyl diphosphate:NADP+ oxidoreductase (EC 1.17.1.2), encoded by bin28_SPAdes_re-assembly_contigs.fa_assembly.RAST.CDS.2254_mRNA and bin28_SPAdes_re-assembly_contigs.fa_assembly.RAST.CDS.2254.
- Isopentenyldiphosphate + DMAPP => PPi + H+ + Geranyldiphosphate in the cytosol. Dimethylallyl-diphosphate:isopentenyl-diphosphate (EC 2.5.1.1), no gene assigned.
- Isopentenyldiphosphate + Geranyldiphosphate => PPi + H+ + Farnesyldiphosphate in the cytosol. Geranyl-diphosphate:isopentenyl-diphosphate geranyltrans-transferase (EC 2.5.1.10), encoded by bin28_SPAdes_re-assembly_contigs.fa_assembly.RAST.CDS.1469_mRNA and bin28_SPAdes_re-assembly_contigs.fa_assembly.RAST.CDS.1469.
- 3 Isopentenyldiphosphate + Farnesyldiphosphate => 3 PPi + 3 H+ + all-trans-Hexaprenyl diphosphate in the cytosol. (2E,6E)-farnesyl-diphosphate:isopentenyl-diphosphate farnesyltranstransferase (adding 3 isopentenyl units) (EC 2.5.1.83), no gene assigned.
- NADP + 2-C-methyl-D-erythritol4-phosphate <=> NADPH + H+ + 1-deoxy-D-xylulose5-phosphate in the cytosol. 1-Deoxy-D-xylulose-5-phosphate isomeroreductase (EC 1.1.1.267), encoded by bin28_SPAdes_re-assembly_contigs.fa_assembly.RAST.CDS.2000_mRNA and bin28_SPAdes_re-assembly_contigs.fa_assembly.RAST.CDS.2000.
- NADH + H+ + 1-Hydroxy-2-methyl-2-butenyl 4-diphosphate => H2O + NAD + DMAPP in the cytosol. 1-hydroxy-2-methyl-2-(E)-butenyl 4-diphosphate reductase (dmpp) (EC 1.17.1.2), encoded by (bin28_SPAdes_re-assembly_contigs.fa_assembly.RAST.CDS.2254_mRNA and bin28_SPAdes_re-assembly_contigs.fa_assembly.RAST.CDS.2254) or bin28_SPAdes_re-assembly_contigs.fa_assembly.RAST.CDS.2254.
- NADH + H+ + 1-Hydroxy-2-methyl-2-butenyl 4-diphosphate => H2O + NAD + Isopentenyldiphosphate in the cytosol. isopentenyl-diphosphate:NAD+ oxidoreductase (EC 1.17.1.2), encoded by bin28_SPAdes_re-assembly_contigs.fa_assembly.RAST.CDS.2254_mRNA and bin28_SPAdes_re-assembly_contigs.fa_assembly.RAST.CDS.2254.
- CTP + 2-C-methyl-D-erythritol4-phosphate => PPi + 4--cytidine5-diphospho-2-C-methyl-D-erythritol in the cytosol. CTP: 2-C-Methyl-D-erythritol 4-phosphate cytidylyltransferase (EC 2.7.7.60), encoded by bin28_SPAdes_re-assembly_contigs.fa_assembly.RAST.CDS.1566 and bin28_SPAdes_re-assembly_contigs.fa_assembly.RAST.CDS.1566_mRNA.
- ATP + 4--cytidine5-diphospho-2-C-methyl-D-erythritol => ADP + H+ + 2-phospho-4--cytidine5-diphospho-2-C-methyl-D-erythritol in the cytosol. ATP:4-(Cytidine 5'-diphospho)-2-C-methyl-D-erythritol 2-phosphotransferase (EC 2.7.1.148), encoded by bin28_SPAdes_re-assembly_contigs.fa_assembly.RAST.CDS.1853_mRNA and bin28_SPAdes_re-assembly_contigs.fa_assembly.RAST.CDS.1853.
- 2-phospho-4--cytidine5-diphospho-2-C-methyl-D-erythritol <=> CMP + 2-C-methyl-D-erythritol2-4-cyclodiphosphate in the cytosol. 2-Phospho-4-(cytidine 5'-diphospho)-2-C-methyl-D-erythritol CMP-lyase (cyclizing) (EC 4.6.1.12), encoded by bin28_SPAdes_re-assembly_contigs.fa_assembly.RAST.CDS.1190 and bin28_SPAdes_re-assembly_contigs.fa_assembly.RAST.CDS.1190_mRNA.
- NADPH + H+ + 1-Hydroxy-2-methyl-2-butenyl 4-diphosphate => H2O + NADP + Isopentenyldiphosphate in the cytosol. isopentenyl-diphosphate:NAD(P)+ oxidoreductase (EC 1.17.1.2), encoded by (bin28_SPAdes_re-assembly_contigs.fa_assembly.RAST.CDS.2254_mRNA and bin28_SPAdes_re-assembly_contigs.fa_assembly.RAST.CDS.2254) or bin28_SPAdes_re-assembly_contigs.fa_assembly.RAST.CDS.2254.

Genes: bin28_SPAdes_re-assembly_contigs.fa_assembly.RAST.CDS.2254_mRNA, bin28_SPAdes_re-assembly_contigs.fa_assembly.RAST.CDS.2254, bin28_SPAdes_re-assembly_contigs.fa_assembly.RAST.CDS.2000_mRNA, bin28_SPAdes_re-assembly_contigs.fa_assembly.RAST.CDS.2000, bin28_SPAdes_re-assembly_contigs.fa_assembly.RAST.CDS.1190, bin28_SPAdes_re-assembly_contigs.fa_assembly.RAST.CDS.1190_mRNA, bin28_SPAdes_re-assembly_contigs.fa_assembly.RAST.CDS.1853_mRNA, bin28_SPAdes_re-assembly_contigs.fa_assembly.RAST.CDS.1853, bin28_SPAdes_re-assembly_contigs.fa_assembly.RAST.CDS.1566, bin28_SPAdes_re-assembly_contigs.fa_assembly.RAST.CDS.1566_mRNA, bin28_SPAdes_re-assembly_contigs.fa_assembly.RAST.CDS.1469_mRNA, bin28_SPAdes_re-assembly_contigs.fa_assembly.RAST.CDS.1469

Subsystem: Terpenoid backbone biosynthesis